Sulfur metabolism - Listeria monocytogenes HCC23 (serotype 4a)
KEGG pathway lmh00920
Organism: Listeria monocytogenes HCC23 (serotype 4a) (Prokaryotes > Bacteria > Bacilli > Listeria)
Genes are placed on KEGG's reference pathway by orthology. The organism may not use every step.
Class: Metabolism > Energy metabolism

Sulfur is an essential element for life and the metabolism of organic sulfur compounds plays an important role in the global sulfur cycle. Sulfur occurs in various oxidation states ranging from +6 in sulfate to -2 in sulfide (H2S). Sulfate reduction can occur in both an energy consuming assimilatory pathway and an energy producing dissimilatory pathway. The assimilatory pathway, which is found in a wide range of organisms, produces reduced sulfur compounds for the biosynthesis of S-containing amino acids and does not lead to direct excretion of sulfide. In the dissimilatory pathway, which is restricted to obligatory anaerobic bacterial and archaeal lineages, sulfate (or sulfur) is the terminal electron acceptor of the respiratory chain producing large quantities of inorganic sulfide. Both pathways start from the activation of sulfate by reaction with ATP to form adenylyl sulfate (APS). In the assimilatory pathway APS is converted to 3'-phosphoadenylyl sulfate (PAPS) and then reduced to sulfite, and sulfite is further reduced to sulfide by the assimilatory sulfite reductase. In the dissimilatory pathway APS is directly reduced to sulfite, and sulfite is further reduced to sulfide by the dissimilatory sulfite reductase. The capacity for oxidation of sulfur is quite widespread among bacteria and archaea, comprising phototrophs and chemolithoautotrophs. The SOX (sulfur-oxidation) system is a well-known sulfur oxidation pathway and is found in both photosynthetic and non-photosynthetic sulfur-oxidizing bacteria. Green sulfur bacteria and purple sulfur bacteria carry out anoxygenic photosynthesis with reduced sulfur compounds such as sulfide and elemental sulfur, as well as thiosulfate (in some species with the SOX system), as the electron donor for photoautotrophic growth. In some chemolithoautotrophic sulfur oxidizers (such as Thiobacillus denitrificans), it has been suggested that dissimilatory sulfur reduction enzymes operate in the reverse direction, forming a sulfur oxidation pathway from sulfite to APS and then to sulfate.

## Cysteine biosynthesis, serine => cysteine (module M00021, complete in this genome)
(1) L-Serine => O-Acetyl-L-serine. L-Serine + Acetyl-CoA <=> O-Acetyl-L-serine + CoA (R00586, EC 2.3.1.30). Catalysed by serine O-acetyltransferase: cysE (LMHCC_2401).
(2) O-Acetyl-L-serine + Hydrogen sulfide => L-Cysteine. O-Acetyl-L-serine + Hydrogen sulfide <=> L-Cysteine + Acetate (R00897, EC 2.5.1.47). Catalysed by cysteine synthase: cysK (LMHCC_2420).

## Further reactions
- 3'-Phosphoadenylyl sulfate => Adenylyl sulfate. 3'-Phosphoadenylyl sulfate + H2O <=> Adenylyl sulfate + Orthophosphate (R00508, EC 3.1.3.7). Catalysed by bifunctional oligoribonuclease and PAP phosphatase NrnA: LMHCC_0993.
- O-Succinyl-L-homoserine + Hydrogen sulfide => Succinate + L-Homocysteine. O-Succinyl-L-homoserine + Hydrogen sulfide <=> L-Homocysteine + Succinate (R01288, EC 2.5.1.48). Catalysed by cystathionine gamma-synthase: LMHCC_0886.
- L-Homoserine => O-Succinyl-L-homoserine. Succinyl-CoA + L-Homoserine <=> CoA + O-Succinyl-L-homoserine (R01777, EC 2.3.1.46). Catalysed by homoserine O-acetyltransferase/O-succinyltransferase: metX (LMHCC_2036).
- Alkanesulfonate => Sulfite. Alkanesulfonate + Reduced FMN + Oxygen <=> Aldehyde + FMN + Sulfite + H2O (R07210, EC 1.14.14.5). Catalysed by FMN reductase: ssuE (LMHCC_0255).
- Methanesulfonic acid => Sulfite. Methanesulfonic acid + Reduced FMN + Oxygen <=> FMN + Sulfite + H2O + Formaldehyde (R10206, EC 1.14.14.34, 1.14.14.5). Catalysed by FMN reductase: ssuE.

## Modules complete in this genome
- Cysteine biosynthesis, serine => cysteine (M00021)
